Propanoate metabolism in Streptococcus pneumoniae GA07914
Subsystem of AGORA2 Streptococcus pneumoniae GA07914, a genome-scale metabolic model of Streptococcus pneumoniae GA07914, version 2.01. It holds 3 reactions and 4 genes.

- 2-Oxobutanoate + CoA -> Formate + Propanoyl-CoA in the cytosol. 2-Oxobutanoate formate lyase (EC 2.3.1.54), encoded by CN50_RS04170 or CN50_RS05020.
- phosphate + Propanoyl-CoA -> CoA + Propanoyl phosphate in the cytosol. Phosphate acetyltransferase (EC 2.3.1.8), encoded by CN50_RS07925.
- ADP + Propanoyl phosphate <-> ATP + Propionate in the cytosol. Propionate kinase (EC 2.7.2.1), encoded by CN50_RS12350.

Genes: CN50_RS04170, CN50_RS05020, CN50_RS12350, CN50_RS07925